M. tuberculosis iNJ661 (zakandrewking/Theseus): Reactions with no subsystem
Organism: Mycobacterium tuberculosis H37Rv
2 reactions.

- Citrate -> Acetate + Oxaloacetate in the cytosol. Citrate lyase (EC 4.1.3.6), no gene assigned. Closed in the default model.
- 0.001681 acyl phosphatidylinositol mannoside (tuberculosis) + 0.001488 acyl phosphatidylinositol mannoside di-mannose (tuberculosis) + 0.001335 acyl phosphatidylinositol mannoside tri-mannose (tuberculosis) + 0.001211 acyl phosphatidylinositol mannoside tetra-mannose (tuberculosis) + 0.001274 di-acyl phosphatidylinositol mannoside di-mannose (tuberculosis) + 0.002076 phosphatidylinositol mannoside (tuberculosis) + 0.00179 phosphatidylinositol mannoside di-mannose (tuberculosis) + 0.001573 phosphatidylinositol mannoside tri-mannose (tuberculosis) + 0.001403 phosphatidylinositol mannoside tetra-mannose (tuberculosis) + 0.001266 phosphatidylinositol mannoside penta-mannose (tuberculosis) + 0.001154 phosphatidylinositol mannoside hexa-mannose (tuberculosis) + 0.230181 N-Acetyl-D-glucosamine 1-phosphate + 0.405957 L-Alanine + 0.139026 AMP + 0.000731 arabinan-arabinofuranose-galactofuranosyl(30)-rhamanosyl-N-acetylglucosamyl-undecaprenyl diphosphate (M tb) + 0.015676 Arachidic acid + 0.120416 L-Arginine + 0.047699 L-Asparagine + 0.120308 L-Aspartate + 60 ATP + 0.005859 cardiolipin (dihexadecanoyl, dimethylstearoyl) + 0.250951 CMP + 0.022 L-Cysteine + 0.003492 dAMP + 0.006663 dCMP + 0.006659 dGMP + 0.003653 dTMP + 0.001498 iron(III) chelated carboxymycobactin T (R=8 carbon, final carbon is carboxyl group) + 0.055474 D-Galactose + 0.163152 D-Glucose + 0.05812 L-Glutamine + 0.090007 L-Glutamate + 0.335808 Glycine + 0.025359 Glycerol + 0.243651 GMP + 60 H2O + 0.235152 Hexadecanoate (n-C16:0) + 0.01094 Hexadecenoate (n-C16:1) + 0.058352 hexacosanoate (n-C26:0) + 0.040617 L-Histidine + 0.087731 L-Isoleucine + 0.003338 keto mycolate (2 cyclopropanated rings) + 0.204706 L-Leucine + 0.03909 L-Lysine + 0.095065 D-Mannose + 0.00784 methyl behenic acid + 0.001402 mycobactin S + 0.034889 L-Methionine + 0.001184 phenolic glycolipid (Mtb) + 0.003291 keto mycolate (1 cyclopropanated rings) + 0.003365 methoxy mycolate (1 cyclopropanated ring) + 0.095802 10-methylstearic acid + 0.011003 mycolate (2 cyclopropanated rings) + 0.034837 octadecanoate (n-C18:0) + 0.009849 octadecenoate (n-C18:1) + 0.00724 1,2-dihexadecanoyl-sn-glycerol 3-phosphate + 0.006798 1,2-sn-glycerol 3-phosphate + 0.006407 1,2-sn-glycerol 3-phosphate + 0.001251 penta-acyl trehalose + 0.000273 phthiocerol dimycocerosate A (Mtb) + 0.004061 phosphatidylethanolamine (dihexadecanoyl, n-C16:0) + 0.01885 peptidoglycan subunit (for Mycobacterium tuberculosis) + 0.01885 peptidoglycan subunit (for Mycobacterium tuberculosis) + 0.006487 Phosphatidylglycerol (dihexadecanoyl, n-C16:0) + 0.00613 Phosphatidylglycerol (hexadecanoyl, methylstearoyl) + 0.00581 Phosphatidylglycerol (dimethylstearoyl, C19:0) + 0.006453 phenol palmitic acid + 0.048102 L-Phenylalanine + 0.000263 phenol phthiocerol dimycocerosate (Mtb) + 0.138034 L-Proline + 0.021723 D-Ribose + 0.143397 L-Serine + 0.001137 sulfonated tetra-acyl trehalose + 0.001176 tetra-acyl trehalose + 0.135712 L-Threonine + 0.001106 tetramycolyl hexaarabinoside (tdm1 + tdm2 +tre) (Mtb) + 0.0011 tetramycolyl hexaarabinoside (tdm1 + tdm3 + tre) (Mtb) + 0.001104 tetramycolyl hexaarabinoside (tdm1 + tdm4 + tre) (Mtb) + 0.001097 tetramycolyl hexaarabinoside (tdm2 + tdm3 + tre) (Mtb) + 0.00797 Trehalose + 0.006491 alpha,alpha'-Trehalose 6-phosphate + 0.006474 trehalose 2 sulfate + 0.020124 L-Tryptophan + 0.012193 tetradecanoate (n-C14:0) + 0.031756 L-Tyrosine + 0.001008 Undecaprenyl-diphospho-N-acetylmuramoyl-(N-acetylglucosamine)-L-alanyl-D-glutamyl-L-lysyl-D-alanyl-D-alanine + 0.001008 Undecaprenyl-diphospho-N-acetylmuramoyl-(N-acetylglucosamine)-L-alanyl-gamma-D-glutamyl-L-lysyl-D-alanyl-D-alanine + 0.000986 Undecaprenyl-diphospho-N-acetylmuramoyl-(N-acetylglucosamine)-L-ala-D-glu-meso-2,6-diaminopimeloyl-D-ala-D-ala + 0.002793 UDP-N-acetylmuramate + 0.000977 Undecaprenyl-diphospho-N-glycolylmuramoyl-(N-acetylglucosamine)-L-ala-D-glu-meso-2,6-diaminopimeloyl-D-ala-D-ala + 0.131604 UMP + 0.205827 L-Valine -> 60 ADP + 60 H+ + 60 Phosphate in the cytosol. biomass composition for Mycobacterium tuberculosis (v 0.1) - 60 atp, no gene assigned.